A KEGG organism pathway
Organism: Synechococcus sp. JA-3-3Ab (Prokaryotes > Bacteria > Cyanobacteriota > Synechococcus)
The steps and any description are KEGG's general ones. This genome's genes are matched to them by orthology.

[Reactions]
  L-Aspartate => 4-Phospho-L-aspartate. ATP + L-Aspartate <=> ADP + 4-Phospho-L-aspartate (R00480, EC 2.7.2.4). Catalysed by aspartate kinase: CYA_1747.
  Sulfate => Adenylyl sulfate. ATP + Sulfate <=> Diphosphate + Adenylyl sulfate (R00529, EC 2.7.7.4). Catalysed by sulfate adenylyltransferase: sat (CYA_1559).
  Pyruvate + L-Aspartate 4-semialdehyde => (2S,4S)-4-Hydroxy-2,3,4,5-tetrahydrodipicolinate. L-Aspartate 4-semialdehyde + Pyruvate <=> (2S,4S)-4-Hydroxy-2,3,4,5-tetrahydrodipicolinate + H2O (R10147, EC 4.3.3.7). Catalysed by 4-hydroxy-tetrahydrodipicolinate synthase: dapA (CYA_0627).
  (2S,4S)-4-Hydroxy-2,3,4,5-tetrahydrodipicolinate => 2,3,4,5-Tetrahydrodipicolinate. 2,3,4,5-Tetrahydrodipicolinate + NAD+ + H2O <=> (2S,4S)-4-Hydroxy-2,3,4,5-tetrahydrodipicolinate + NADH + H+ (R04198, EC 1.17.1.8). Catalysed by 4-hydroxy-tetrahydrodipicolinate reductase: dapB (CYA_1305).
  (2S,4S)-4-Hydroxy-2,3,4,5-tetrahydrodipicolinate => 2,3,4,5-Tetrahydrodipicolinate. 2,3,4,5-Tetrahydrodipicolinate + NADP+ + H2O <=> (2S,4S)-4-Hydroxy-2,3,4,5-tetrahydrodipicolinate + NADPH + H+ (R04199, EC 1.17.1.8). Catalysed by 4-hydroxy-tetrahydrodipicolinate reductase: dapB.

[Other genes on the map]
  asd (CYA_1867): aspartate-semialdehyde dehydrogenase [K00133; EC 1.2.1.11]

The pathway described above: Monobactam biosynthesis - Synechococcus sp. JA-3-3Ab
KEGG pathway cya00261
Class: Metabolism > Biosynthesis of other secondary metabolites
